Cell wall biosynthesis in Clostridium symbiosum WAL-14673
Subsystem of AGORA 1.03 Clostridium symbiosum WAL-14673, a genome-scale metabolic model of Clostridium symbiosum WAL-14673. It holds 36 reactions and 26 genes.

1. CDP-glycerol polyglycerophosphate glycerophosphotransferase (CDPGLYCGPT)
   N-Acetyl-beta-D-mannosaminyl-1,4-N-acetyl-D- glucosaminyldiphosphoundecaprenol + 45 CDPglycerol ⇌ 45 CMP + 45 H+ + Prenol-45n teichoic acid  (cytosol)
   Genes: 742741.3.peg.1713 or 742741.3.peg.4340

2. Teichoic acid unsubstituted export (TECAUE)
   Peptidoglycan polymer (n-1 subunits) + Prenol-45n teichoic acid ⇌ glycerol teichoic acid (n=45), linked, unsubstituted + Undecaprenyl phosphate  (cytosol)
   Genes: 742741.3.peg.400 and 742741.3.peg.419

3. phospho-N-acetylmuramoyl-pentapeptide-transferase (gamma-glutamate) (PAPPT2), EC 2.7.8.13
   UDP-N-acetylmuramoyl-L-alanyl-gamma-D-glutamyl-L-lysyl-D-alanyl-D-alanine + Undecaprenyl phosphate → Undecaprenyl-diphospho-N-acetylmuramoyl-L-alanyl-gamma-D-glutamyl-L-lysyl-D-alanyl-D-alanine + UMP  (cytosol)
   Genes: 742741.3.peg.1224

4. UDP-N-acetylglucosamine-N-acetylmuramyl-(pentapeptide)pyrophosphoryl-undecaprenol N-acetylglucosamine transferase (UAGPT2), EC 2.4.1.227
   Undecaprenyl-diphospho-N-acetylmuramoyl-L-alanyl-gamma-D-glutamyl-L-lysyl-D-alanyl-D-alanine + UDP-N-acetyl-alpha-D-glucosamine(2-) → H+ + Undecaprenyl-diphospho-N-acetylmuramoyl-(N-acetylglucosamine)-L-alanyl-gamma-D-glutamyl-L-lysyl-D-alanyl-D-alanine + UDP  (cytosol)
   Genes: 742741.3.peg.3804

5. glutamine synthetase (uaaGgla) (GLNSP2), EC 6.3.1.2, 6.3.5.-
   ATP + Ammonium + Undecaprenyl-diphospho-N-acetylmuramoyl-(N-acetylglucosamine)-L-alanyl-gamma-D-glutamyl-L-lysyl-D-alanyl-D-alanine → ADP + H+ + phosphate + Undecaprenyl-diphospho-N-acetylmuramoyl-(N-acetylglucosamine)-L-alanyl-D-isoglutaminyl-L-lysyl-D-alanyl-D-alanine  (cytosol)
   Genes: 742741.3.peg.2057 or 742741.3.peg.2734

6. phospho-N-acetylmuramoyl-pentapeptide-transferase (meso-2,6-diaminopimelate) (PAPPT3), EC 2.7.8.13
   Undecaprenyl phosphate + UDP-N-acetylmuramoyl-L-alanyl-D-glutamyl-meso-2,6-diaminopimeloyl-D-alanyl-D-alanine → Undecaprenyl-diphospho-N-acetylmuramoyl-L-alanyl-D-glutamyl-meso-2,6-diaminopimeloyl-D-alanyl-D-alanine + UMP  (cytosol)
   Genes: 742741.3.peg.1224

7. UDP-N-acetylglucosamine-N-acetylmuramyl-(pentapeptide)pyrophosphoryl-undecaprenol N-acetylglucosamine transferase (UAGPT3), EC 2.4.1.227
   UDP-N-acetyl-alpha-D-glucosamine(2-) + Undecaprenyl-diphospho-N-acetylmuramoyl-L-alanyl-D-glutamyl-meso-2,6-diaminopimeloyl-D-alanyl-D-alanine → H+ + Undecaprenyl-diphospho-N-acetylmuramoyl-(N-acetylglucosamine)-L-ala-D-glu-meso-2,6-diaminopimeloyl-D-ala-D-ala + UDP  (cytosol)
   Genes: 742741.3.peg.3804

8. glutamine synthetase (uaagmda) (GLNSP3), EC 6.3.1.2
   ATP + Ammonium + Undecaprenyl-diphospho-N-acetylmuramoyl-(N-acetylglucosamine)-L-ala-D-glu-meso-2,6-diaminopimeloyl-D-ala-D-ala → ADP + H+ + phosphate + Undecaprenyl-diphospho-N-acetylmuramoyl-(N-acetylglucosamine)-L-alanyl-D-glutaminyl-meso-2,6-diaminopimeloyl-D-alanyl-D-alanine  (cytosol)
   Genes: 742741.3.peg.2057 or 742741.3.peg.2734

9. Peptidoglycan subunit synthesis (PEPGLY)
   Peptidoglycan polymer (n-1 subunits) + H+ + Undecaprenyl-diphospho-N-acetylmuramoyl-(N-acetylglucosamine)-L-ala-D-glu-meso-2,6-diaminopimeloyl-D-ala-D-ala → Peptidoglycan polymer (n subunits) + CO2 + Undecaprenyl diphosphate  (cytosol)
   Genes: 742741.3.peg.1430 or 742741.3.peg.3990 or 742741.3.peg.4049

10. undecaprenyl-diphosphatase (UDCPDP)
   H2O + Undecaprenyl diphosphate → H+ + phosphate + Undecaprenyl phosphate  (cytosol)
   Genes: 742741.3.peg.3469 or 742741.3.peg.3625

11. Teichoic acid D-alanine substituted export (TECAAE)
   Peptidoglycan polymer (n-1 subunits) + Prenol-45n teichoic acid-alanine substituted ⇌ glycerol teichoic acid (n=45), linked, D-ala substituted + Undecaprenyl phosphate  (cytosol)
   Genes: 742741.3.peg.400 and 742741.3.peg.419

12. Teichoic acid glucose substituted export (TECAGE)
   Peptidoglycan polymer (n-1 subunits) + Prenol-45n teichoic acid-glucose substituted ⇌ glycerol teichoic acid (n=45), linked, glucose substituted + Undecaprenyl phosphate  (cytosol)
   Genes: 742741.3.peg.400 and 742741.3.peg.419

13. Ethanolamine ammonia-lyase (ETHAAL), EC 4.3.1.7
   Ethanolamine → acetaldehyde + Ammonium  (cytosol)
   Genes: 742741.3.peg.3379 and 742741.3.peg.3380

14. glucosamine-1-phosphate N-acetyltransferase (G1PACT), EC 2.3.1.157, 2.3.1.4
   Acetyl-CoA + D-Glucosamine 1-phosphate → N-Acetyl-D-glucosamine 1-phosphate + CoA + H+  (cytosol)
   Genes: 742741.3.peg.4229

15. glutamine synthetase (uaaAgld) (GLNSP1), EC 6.3.1.2
   ATP + Ammonium + Undecaprenyl-diphospho-N-acetylmuramoyl-(N-acetylglucosamine)-L-alanyl-D-glutamyl-L-lysyl-D-alanyl-D-alanine → ADP + H+ + phosphate + Undecaprenyl-diphospho-N-acetylmuramoyl-(N-acetylglucosamine)-L-alanyl-D-glutaminyl-L-lysyl-D-alanyl-D-alanine  (cytosol)
   Genes: 742741.3.peg.2057 or 742741.3.peg.2734

16. Hexadecanoyl(palmitoyl)-glycerol-3-phosphate O-acyltransferase (HDG3PACT)
   Glycerol 3-phosphate + fa6coa,Iso-C16:0 CoA Isohexadecanoyl-CoA ⇌ 1-hexadecanoyl-sn-glycerol 3-phosphate + CoA  (cytosol)
   Genes: 742741.3.peg.1081 and 742741.3.peg.1185

17. phosphoglucosamine mutase (PGAMT), EC 5.4.2.10
   D-Glucosamine 1-phosphate ⇌ D-Glucosamine 6-phosphate  (cytosol)
   Genes: 742741.3.peg.3451

18. Stearoyl-glycerol-3-phosphate O-acyltransferase (SGAT)
   Glycerol 3-phosphate + Stearoyl-CoA (n-C18:0CoA) → 1-octadecanoyl-sn-glycerol 3-phosphate + CoA  (cytosol)
   Genes: 742741.3.peg.1081 and 742741.3.peg.1185

19. Tetradecanoyl-CoA(myristoyl)-glycerol-3-phosphate O-acyltransferase (TDG3PACT)
   Glycerol 3-phosphate + Tetradecanoyl-CoA (n-C14:0CoA) ⇌ 1-tetradecanoyl-sn-glycerol 3-phosphate + CoA  (cytosol)
   Genes: 742741.3.peg.1081 and 742741.3.peg.1185

20. DTDP-4-Dehydrorhamnose 3, 5-Epimerase (TDPDRE), EC 5.1.3.13
   dTDP-4-dehydro-6-deoxy-alpha-D-glucose(2-) → dTDP-4-dehydro-6-deoxy-L-mannose(2-)  (cytosol)
   Genes: 742741.3.peg.399

21. myristoyl-lipoteichoic acid synthesis (n=24), linked, unsubstituted (TECA1S140)
   24 CDPglycerol + Diglucosyl-1,2 dimyristoylglycerol ⇌ 24 CMP + 24 H+ + Myristoyllipoteichoic acid (n=24), linked, unsubstituted  (cytosol)
   Genes: 742741.3.peg.1713 or 742741.3.peg.4340

22. palmitoyl-lipoteichoic acid synthesis (n=24), linked, unsubstituted (TECA1S160)
   24 CDPglycerol + Diglucosyl-1,2 dipalmitoylglycerol ⇌ 24 CMP + 24 H+ + Palmitoyllipoteichoic acid (n=24), linked, unsubstituted  (cytosol)
   Genes: 742741.3.peg.1713 or 742741.3.peg.4340

23. stearoyl-lipoteichoic acid synthesis (n=24), linked, unsubstituted (TECA1S180)
   24 CDPglycerol + Diglucosyl-1,2 distearoylglycerol ⇌ 24 CMP + 24 H+ + Stearoyllipoteichoic acid (n=24), linked, unsubstituted  (cytosol)
   Genes: 742741.3.peg.1713 or 742741.3.peg.4340

24. anteisopentadecanoyl-lipoteichoic acid synthesis (n=24), linked, unsubstituted (TECA1SAI15)
   24 CDPglycerol + Diglucosyl-1,2 dianteisopentadecanoylglycerol ⇌ Anteisopentadecanoyllipoteichoic acid (n=24), linked, unsubstituted + 24 CMP + 24 H+  (cytosol)
   Genes: 742741.3.peg.1713 or 742741.3.peg.4340

25. anteisoheptadecanoyl-lipoteichoic acid synthesis (n=24), linked, unsubstituted (TECA1SAI17)
   24 CDPglycerol + Diglucosyl-1,2 dianteisoheptadecanoylglycerol ⇌ Anteisoheptadecanoyllipoteichoic acid (n=24), linked, unsubstituted + 24 CMP + 24 H+  (cytosol)
   Genes: 742741.3.peg.1713 or 742741.3.peg.4340

26. isotetradecanoyl-lipoteichoic acid synthesis (n=24), linked, unsubstituted (TECA1SI14)
   24 CDPglycerol + Diglucosyl-1,2 diisotetradecanoylglycerol ⇌ 24 CMP + 24 H+ + Isotetradecanoyllipoteichoic acid (n=24), linked, unsubstituted  (cytosol)
   Genes: 742741.3.peg.1713 or 742741.3.peg.4340

27. isopentadecanoyl-lipoteichoic acid synthesis (n=24), linked, unsubstituted (TECA1SI15)
   24 CDPglycerol + Diglucosyl-1,2 diisopentadecanoylglycerol ⇌ 24 CMP + 24 H+ + Isopentadecanoyllipoteichoic acid (n=24), linked, unsubstituted  (cytosol)
   Genes: 742741.3.peg.1713 or 742741.3.peg.4340

28. isohexadecanoyl-lipoteichoic acid synthesis (n=24), linked, unsubstituted (TECA1SI16)
   24 CDPglycerol + Diglucosyl-1,2 diisohexadecanoylglycerol ⇌ 24 CMP + 24 H+ + Isohexadecanoyllipoteichoic acid (n=24), linked, unsubstituted  (cytosol)
   Genes: 742741.3.peg.1713 or 742741.3.peg.4340

29. isoheptadecanoyl-lipoteichoic acid synthesis (n=24), linked, unsubstituted (TECA1SI17)
   24 CDPglycerol + Diglucosyl-1,2 diisoheptadecanoylglycerol ⇌ 24 CMP + 24 H+ + Isoheptadecanoyllipoteichoic acid (n=24), linked, unsubstituted  (cytosol)
   Genes: 742741.3.peg.1713 or 742741.3.peg.4340

30. UDP-N-acetylenolpyruvoylglucosamine reductase (UAPGR), EC 1.3.1.98
   H+ + NADPH + UDP-N-acetyl-3-O-(1-carboxyvinyl)-D-glucosamine → NADP+ + UDP-N-acetylmuramate  (cytosol)
   Genes: 742741.3.peg.2707

31. UDP-N-acetylmuramoyl-L-alanine synthetase (UAMAS), EC 6.3.2.8
   L-alanine + ATP + UDP-N-acetylmuramate → ADP + H+ + phosphate + UDP-N-acetylmuramoyl-L-alanine  (cytosol)
   Genes: 742741.3.peg.3705

32. UDP-N-acetylmuramoyl-L-alanyl-D-glutamate synthetase (UAMAGS), EC 6.3.2.9
   ATP + D-Glutamate + UDP-N-acetylmuramoyl-L-alanine → ADP + H+ + phosphate + UDP-N-acetylmuramoyl-L-alanyl-D-glutamate  (cytosol)
   Genes: 742741.3.peg.1223

33. UDP-N-acetylmuramoyl-L-alanyl-D-glutamyl-meso-2,6-diaminopimelate synthetase (UAAGDS), EC 6.3.2.13
   meso-2,6-Diaminoheptanedioate + ATP + UDP-N-acetylmuramoyl-L-alanyl-D-glutamate → ADP + H+ + phosphate + UDP-N-acetylmuramoyl-L-alanyl-D-gamma-glutamyl-meso-2,6-diaminopimelate  (cytosol)
   Genes: 742741.3.peg.1136

34. UDP-N-acetylmuramoyl-L-alanyl-D-glutamyl-meso-2,6-diaminopimeloyl-D-alanyl-D-alanine synthetase (UGMDDS), EC 6.3.2.10
   D-Alanyl-D-alanine + ATP + UDP-N-acetylmuramoyl-L-alanyl-D-gamma-glutamyl-meso-2,6-diaminopimelate → ADP + H+ + phosphate + UDP-N-acetylmuramoyl-L-alanyl-D-glutamyl-meso-2,6-diaminopimeloyl-D-alanyl-D-alanine  (cytosol)
   Genes: 742741.3.peg.1135

35. Undecaprenyl diphosphate synthase (UDCPDPS), EC 2.5.1, 2.5.1.31, 2.5.1.
   Farnesyl diphosphate + 8 Isopentenyl diphosphate → 8 Diphosphate + Undecaprenyl diphosphate  (cytosol)

36. URFGTT, EC 2.1.1.163, 2.1.1.201
   2-Octaprenyl-6-methoxy-1,4-benzoquinone + S-Adenosyl-L-methionine → 2-Octaprenyl-3-methyl-6-methoxy-1,4-benzoquinone + S-Adenosyl-L-homocysteine + H+  (cytosol)
   Genes: 742741.3.peg.3460

Genes: 742741.3.peg.1713, 742741.3.peg.4340, 742741.3.peg.3379, 742741.3.peg.3380, 742741.3.peg.4229, 742741.3.peg.2057, 742741.3.peg.2734, 742741.3.peg.1081, 742741.3.peg.1185, 742741.3.peg.1224, 742741.3.peg.1430, 742741.3.peg.3990, 742741.3.peg.4049, 742741.3.peg.3451, 742741.3.peg.399, 742741.3.peg.400, 742741.3.peg.419, 742741.3.peg.1136, 742741.3.peg.3804, 742741.3.peg.1223, 742741.3.peg.3705, 742741.3.peg.2707, 742741.3.peg.3469, 742741.3.peg.3625, 742741.3.peg.1135, 742741.3.peg.3460